Taurine and hypotaurine metabolism - Spirosoma sp. SC4-14
KEGG pathway spio00430
Organism: Spirosoma sp. SC4-14 (Prokaryotes > Bacteria > Bacteroidota > Spirosoma)
Projected from a reference pathway through KEGG orthologs, so not all of it need apply to this organism.
Only part of this genome's gene assignments is listed here.
Class: Metabolism > Metabolism of other amino acids

Reactions:
* Taurine => 5-L-Glutamyl-taurine. (5-L-Glutamyl)-peptide + Taurine <=> Peptide + 5-L-Glutamyl-taurine (R01687, EC 2.3.2.2). Catalysed by gamma-glutamyltranspeptidase / glutathione hydrolase: ggt (WBJ53_11190), ggt (WBJ53_11835), ggt (WBJ53_28045).
